Histidine metabolism in an organism or community that the file does not name
Subsystem of Psimiae_withATPM (gestrellaa/p_simiae_modeling), a genome-scale metabolic model of an organism or community that the file does not name. It holds 16 reactions and 26 genes.
The model file names no subsystems; reactions are grouped by the subsystem or pathway that their identifiers have in BiGG, VMH, KEGG or MetaCyc, so a group may be only a fragment of its pathway.

reaction | equation | compartment | EC | gene rule | PMID
rxn02320_c0: 5-Amino-2-oxopentanoate:2-oxoglutarate aminotransferase | 2-Oxoglutarate + L-histidinol-phosphate <=> L-Glutamate + imidazole acetol-phosphate | cytosol | 2.6.1.9 | psimiae_utrecht_RASTtk.CDS.1620 and psimiae_utrecht_RASTtk.CDS.4627 and psimiae_utrecht_RASTtk.CDS.878 | -
rxn00375_c0: N-Formyl-L-glutamate amidohydrolase | H2O + N-Formyl-L-glutamate <=> L-Glutamate + Formate | cytosol | 3.5.1.68 | psimiae_utrecht_RASTtk.CDS.354 | -
rxn00789_c0: 1-(5-phospho-D-ribosyl)-ATP:diphosphate phospho-alpha-D-ribosyl-transferase | ATP + PRPP => PPi + H+ + Phosphoribosyl-ATP | cytosol | 2.4.2.17 | psimiae_utrecht_RASTtk.CDS.505 or psimiae_utrecht_RASTtk.CDS.876 | -
rxn02834_c0: Phosphoribosyl-ATP pyrophosphohydrolase | H2O + Phosphoribosyl-ATP => PPi + 2 H+ + Phosphoribosyl-AMP | cytosol | 3.6.1.31 | psimiae_utrecht_RASTtk.CDS.371 | -
rxn02835_c0: 1-(5-phospho-D-ribosyl)-AMP 1,6-hydrolase | H2O + Phosphoribosyl-AMP <=> phosphoribosylformiminoaicar-phosphate | cytosol | 3.5.4.19 | psimiae_utrecht_RASTtk.CDS.5631 and psimiae_utrecht_RASTtk.CDS.372 | -
rxn03175_c0: N-(5'-Phospho-D-ribosylformimino)-5-amino-1- (5''-phospho-D-ribosyl)-4-imidazolecarboxamide ketol-isomerase | H+ + phosphoribosylformiminoaicar-phosphate <=> phosphoribulosylformimino-AICAR-phosphate | cytosol | 5.3.1.16 | psimiae_utrecht_RASTtk.CDS.316 | -
rxn03135_c0: Imidazole-glycerol-3-phosphate synthase | L-Glutamine + phosphoribulosylformimino-AICAR-phosphate => L-Glutamate + 2 H+ + D-erythro-imidazol-glycerol-phosphate + AICAR | cytosol | 4.1.3.-, 2.4.2.-, 4.3.2.10 | psimiae_utrecht_RASTtk.CDS.314 or psimiae_utrecht_RASTtk.CDS.317 | -
rxn02473_c0: D-erythro-1-(Imidazol-4-yl)glycerol 3-phosphate hydro-lyase | D-erythro-imidazol-glycerol-phosphate => H2O + imidazole acetol-phosphate | cytosol | 4.2.1.19 | psimiae_utrecht_RASTtk.CDS.313 | -
rxn02160_c0: L-Histidinol-phosphate phosphohydrolase | H2O + L-histidinol-phosphate => Phosphate + L-Histidinol | cytosol | 3.1.3.15 | psimiae_utrecht_RASTtk.CDS.10 | -
rxn02159_c0: L-Histidinol:NAD+ oxidoreductase | NAD + L-Histidinol <=> NADH + H+ + L-Histidinal | cytosol | 1.1.1.23 | psimiae_utrecht_RASTtk.CDS.877 | -
rxn00863_c0: L-Histidinal:NAD+ oxidoreductase | H2O + NAD + L-Histidinal => NADH + 2 H+ + L-Histidine | cytosol | 1.1.1.23 | psimiae_utrecht_RASTtk.CDS.877 | -
rxn00867_c0: L-histidine ammonia-lyase (urocanate-forming) | L-Histidine => NH3 + Urocanate | cytosol | 4.3.1.3 | psimiae_utrecht_RASTtk.CDS.350 and psimiae_utrecht_RASTtk.CDS.351 | -
rxn02085_c0: 4,5-Dihydro-4-oxo-5-imidazolepropanoate hydro-lyase | H+ + 4-Imidazolone-5-propanoate <=> H2O + Urocanate | cytosol | 4.2.1.49 | psimiae_utrecht_RASTtk.CDS.345 | -
rxn01642_c0: 4-imidazolone-5-propanoate amidohydrolase | H2O + H+ + 4-Imidazolone-5-propanoate => N-Formimino-L-glutamate | cytosol | 3.5.2.7 | psimiae_utrecht_RASTtk.CDS.353 | -
rxn01640_c0: N-Formimino-L-glutamate iminohydrolase | H2O + N-Formimino-L-glutamate <=> NH3 + N-Formyl-L-glutamate | cytosol | 3.5.3.13 | psimiae_utrecht_RASTtk.CDS.342 | -
rxn02853_c0: Imidazole acetaldehyde:NAD+ oxidoreductase | H2O + NAD + Imidazole acetaldehyde => NADH + 2 H+ + 4-Imidazoleacetate | cytosol | 1.2.1.3 | psimiae_utrecht_RASTtk.CDS.2214 and psimiae_utrecht_RASTtk.CDS.5331 and psimiae_utrecht_RASTtk.CDS.3462 and psimiae_utrecht_RASTtk.CDS.5514 and psimiae_utrecht_RASTtk.CDS.4916 and psimiae_utrecht_RASTtk.CDS.2916 | -

Genes: psimiae_utrecht_RASTtk.CDS.1620, psimiae_utrecht_RASTtk.CDS.4627, psimiae_utrecht_RASTtk.CDS.878, psimiae_utrecht_RASTtk.CDS.350, psimiae_utrecht_RASTtk.CDS.351, psimiae_utrecht_RASTtk.CDS.342, psimiae_utrecht_RASTtk.CDS.505, psimiae_utrecht_RASTtk.CDS.876, psimiae_utrecht_RASTtk.CDS.10, psimiae_utrecht_RASTtk.CDS.877, psimiae_utrecht_RASTtk.CDS.354, psimiae_utrecht_RASTtk.CDS.5631, psimiae_utrecht_RASTtk.CDS.372, psimiae_utrecht_RASTtk.CDS.316, psimiae_utrecht_RASTtk.CDS.353, psimiae_utrecht_RASTtk.CDS.314, psimiae_utrecht_RASTtk.CDS.317, psimiae_utrecht_RASTtk.CDS.2214, psimiae_utrecht_RASTtk.CDS.5331, psimiae_utrecht_RASTtk.CDS.3462, psimiae_utrecht_RASTtk.CDS.5514, psimiae_utrecht_RASTtk.CDS.4916, psimiae_utrecht_RASTtk.CDS.2916, psimiae_utrecht_RASTtk.CDS.371, psimiae_utrecht_RASTtk.CDS.345, psimiae_utrecht_RASTtk.CDS.313